One subsystem of AGORA 1.03 Brevibacillus agri BAB-2500, a genome-scale metabolic model of Brevibacillus agri BAB-2500: 14 reactions and 9 genes.

reaction | equation | compartment | EC | gene rule | PMID
1-deoxy-D-xylulose 5-phosphate synthase | Glyceraldehyde 3-phosphate + H+ + pyruvate → CO2 + 1-deoxy-D-xylulose 5-phosphate | cytosol | 2.2.1.7 | 1246477.3.peg.417 or 1246477.3.peg.418 | -
1-deoxy-D-xylulose reductoisomerase, reversible | 1-deoxy-D-xylulose 5-phosphate + H+ + NADPH ⇌ 2-C-methyl-D-erythritol 4-phosphate + NADP+ | cytosol | - | g.25856.CDS.4601 | -
2-C-methyl-D-erythritol 4-phosphate cytidylyltransferase | 2-C-methyl-D-erythritol 4-phosphate + CTP + H+ → 4-(cytidine 5-diphospho)-2-C-methyl-D-erythritol + Diphosphate | cytosol | 2.7.7.60 | g.25856.CDS.1369 | -
4-(cytidine 5-diphospho)-2-C-methyl-D-erythritol kinase | 4-(cytidine 5-diphospho)-2-C-methyl-D-erythritol + ATP → 2-phospho-4-(cytidine 5-diphospho)-2-C-methyl-D-erythritol + ADP + H+ | cytosol | 2.7.1.148 | g.25856.CDS.2621 | -
2-C-methyl-D-erythritol 2,4-cyclodiphosphate synthase | 2-phospho-4-(cytidine 5-diphospho)-2-C-methyl-D-erythritol → 2-C-methyl-D-erythritol 2,4-cyclodiphosphate + CMP | cytosol | 4.6.1.12 | g.25856.CDS.1738 | -
2C-methyl-D-erythritol 2,4 cyclodiphosphate dehydratase | 2-C-methyl-D-erythritol 2,4-cyclodiphosphate + NADH → 1-hydroxy-2-methyl-2-(E)-butenyl 4-diphosphate + H2O + NAD+ | cytosol | - | g.25856.CDS.4113 | -
1-hydroxy-2-methyl-2-(E)-butenyl 4-diphosphate reductase (dmpp) | 1-hydroxy-2-methyl-2-(E)-butenyl 4-diphosphate + H+ + NADH → Dimethylallyl diphosphate + H2O + NAD+ | cytosol | 1.17.1.2 | g.25856.CDS.4339 | -
4-hydroxy-3-methylbut-2-enyl diphosphate reductase (NADP), reversible | 1-hydroxy-2-methyl-2-(E)-butenyl 4-diphosphate + H+ + NADPH ⇌ Dimethylallyl diphosphate + H2O + NADP+ | cytosol | - | g.25856.CDS.4339 | -
1-hydroxy-2-methyl-2-(E)-butenyl 4-diphosphate reductase (ipdp) | 1-hydroxy-2-methyl-2-(E)-butenyl 4-diphosphate + H+ + NADH → H2O + Isopentenyl diphosphate + NAD+ | cytosol | 1.17.1.2 | g.25856.CDS.4339 | -
geranylgeranyltranstransferase | 2-trans,6-trans,10-trans-geranylgeranyl diphosphate(3-) + Isopentenyl diphosphate → all-trans-Pentaprenyl diphosphate + Diphosphate | cytosol | 2.5.1.81 | g.25856.CDS.2651 | -
trans-pentaprenyltranstransferase | Isopentenyl diphosphate + all-trans-Pentaprenyl diphosphate → all-trans-Hexaprenyl diphosphate + Diphosphate | cytosol | 2.5.1.- | g.25856.CDS.2651 | -
trans-hexaprenyltranstransferase | all-trans-Hexaprenyl diphosphate + Isopentenyl diphosphate → all-trans-Heptaprenyl diphosphate + Diphosphate | cytosol | 2.5.1.- | g.25856.CDS.2651 | -
all-trans-Heptaprenyltransferase | all-trans-Heptaprenyl diphosphate + Isopentenyl diphosphate → all-trans-Octaprenyl diphosphate + Diphosphate | cytosol | - | unknown gene | -
isopentenyl-diphosphateNAD(P)+ oxidoreductase | 1-hydroxy-2-methyl-2-(E)-butenyl 4-diphosphate + H+ + NADPH → H2O + Isopentenyl diphosphate + NADP+ | cytosol | - | g.25856.CDS.4339 | -

Genes: g.25856.CDS.2621, g.25856.CDS.4339, g.25856.CDS.4601, 1246477.3.peg.417, 1246477.3.peg.418, g.25856.CDS.2651, g.25856.CDS.4113, g.25856.CDS.1738, g.25856.CDS.1369

Subsystem: Terpenoid backbone biosynthesis